One subsystem of KBase model GCF_000069945.1, a genome-scale metabolic model of Corynebacterium urealyticum DSM 7109: 8 reactions and 7 genes.
The model file names no subsystems; reactions are grouped by the subsystem or pathway that their identifiers have in BiGG, VMH, KEGG or MetaCyc, so a group may be only a fragment of its pathway.

1. UDP-N-acetylmuramate:NADP+ oxidoreductase, EC 1.1.1.158, 1.3.1.98
   NADP + UDP-MurNAc ⇌ NADPH + H+ + UDP-N-acetylglucosamine enolpyruvate  (cytosol)
   Genes: CU_RS01065

2. Phosphoenolpyruvate:UDP-N-acetyl-D-glucosamine 1-carboxyvinyl-transferase, EC 2.5.1.7
   UDP-N-acetylglucosamine + Phosphoenolpyruvate ⇌ Phosphate + UDP-N-acetylglucosamine enolpyruvate  (cytosol)
   Genes: CU_RS07985

3. chitobiose N-acetylglucosaminohydrolase, EC 3.2.1.52
   H2O + Chitobiose → 2 N-Acetyl-D-glucosamine  (cytosol)
   Genes: CU_RS00965

4. Acetyl-CoA:D-glucosamine-1-phosphate N-acetyltransferase, EC 2.3.1.157
   Acetyl-CoA + D-Glucosamine1-phosphate → CoA + H+ + N-Acetyl-D-glucosamine1-phosphate  (cytosol)
   Genes: CU_RS02895

5. UTP:N-acetyl-alpha-D-glucosamine-1-phosphate uridylyltransferase, EC 2.7.7.23
   UTP + N-Acetyl-D-glucosamine1-phosphate ⇌ PPi + UDP-N-acetylglucosamine  (cytosol)
   Genes: CU_RS02895

6. UDP-N-acetyl-D-glucosamine 4-epimerase, EC 5.1.3.2, 5.1.3.7
   UDP-N-acetylglucosamine ⇌ UDP-N-acetyl-D-galactosamine  (cytosol)
   Genes: CU_RS04475

7. D-Glucosamine 1-phosphate 1,6-phosphomutase, EC 5.4.2.10
   D-Glucosamine1-phosphate ⇌ D-Glucosamine phosphate  (cytosol)
   Genes: CU_RS01900

8. D-glucosamine-6-phosphate aminohydrolase (ketol isomerizing), EC 3.5.99.6
   H2O + D-Glucosamine phosphate → NH3 + D-fructose-6-phosphate  (cytosol)
   Genes: CU_RS07620

Genes: CU_RS04475, CU_RS07620, CU_RS01065, CU_RS07985, CU_RS00965, CU_RS02895, CU_RS01900

Subsystem: Amino sugar and nucleotide sugar metabolism